Common Pathway For Synthesis of Aromatic Compounds (DAHP synthase to chorismate) in Bdellovibrio bacteriovorus HD100
Subsystem of Bdellovibrio bacteriovorus HD100 SEED model (ModelSEED/ProjectNotebooks), a genome-scale metabolic model of Bdellovibrio bacteriovorus HD100. It holds 5 reactions and 7 genes.

1. Phosphoenolpyruvate:D-erythrose-4-phosphate (rxn01332), EC 2.5.1.54
   H2O + Phosphoenolpyruvate + D-Erythrose4-phosphate → Phosphate + H+ + DAHP  (cytosol)
   Genes: peg.3192 and peg.843

2. 2-Dehydro-3-deoxy-D-arabino-heptonate 7-phosphate phosphate-lyase (rxn02212), EC 4.2.3.4
   DAHP → Phosphate + H+ + 5-Dehydroquinate  (cytosol)
   Genes: peg.3202 and peg.3203

3. ATP:shikimate 3-phosphotransferase (rxn01739), EC 2.7.1.71
   ATP + Shikimate ⇌ ADP + 3-phosphoshikimate  (cytosol)
   Genes: peg.3200

4. Phosphoenolpyruvate:3-phosphoshikimate (rxn02476), EC 2.5.1.19
   Phosphoenolpyruvate + 3-phosphoshikimate ⇌ Phosphate + H+ + 5-O--1-Carboxyvinyl-3-phosphoshikimate  (cytosol)
   Genes: peg.3201

5. 5-O-(1-Carboxyvinyl)-3-phosphoshikimate phosphate-lyase (rxn01255), EC 4.2.3.5
   5-O--1-Carboxyvinyl-3-phosphoshikimate → Phosphate + H+ + Chorismate  (cytosol)
   Genes: peg.3199